Aminosugar metabolism in Dorea longicatena DSM 13814
Subsystem of AGORA 1.03 Dorea longicatena DSM 13814, a genome-scale metabolic model of Dorea longicatena DSM 13814. It holds 11 reactions and 13 genes.

1. N-Acetylneuraminate lyase, EC 4.1.3.3
   N-acetylneuraminate => N-acetyl-D-mannosamine + pyruvate  (cytosol)
   Genes: 411462.6.peg.1621

2. N-Acetyl-D-Mannosamine Kinase, EC 2.7.1.60
   N-acetyl-D-mannosamine + ATP => N-acetyl-D-mannosamine 6-phosphate(2-) + ADP + proton  (cytosol)
   Genes: 411462.6.peg.1624

3. N-acetylmannosamine 6-phosphate epimerase, EC 5.1.3.9
   N-acetyl-D-mannosamine 6-phosphate(2-) <=> N-acetyl-D-glucosamine 6-phosphate(2-)  (cytosol)
   Genes: 411462.6.peg.1620

4. N-Acetylglucosamine-6-Phosphate Deacetylase, EC 3.5.1.25
   N-acetyl-D-glucosamine 6-phosphate(2-) + Water => acetate + D-Glucosamine 6-phosphate  (cytosol)
   Genes: 411462.6.peg.1626

5. Glucosamine-6-Phosphate Deaminase, EC 3.5.99.6
   D-Glucosamine 6-phosphate + Water => D-Fructose 6-phosphate + Ammonium  (cytosol)
   Genes: 411462.6.peg.1532 or 411462.6.peg.1619

6. Glutamine-Fructose-6-Phosphate Transaminase, EC 2.6.1.16
   D-Fructose 6-phosphate + L-glutamine => D-Glucosamine 6-phosphate + L-glutamate(1-)  (cytosol)
   Genes: 411462.6.peg.1943

7. Hexokinase (D-Glucosamine:ATP), EC 2.7.1.1, 2.7.1.8
   ATP + D-Glucosamine => ADP + D-Glucosamine 6-phosphate + proton  (cytosol)

8. UDP-N-Acetylglucosamine Diphosphorylase, EC 2.7.7.23
   N-Acetyl-D-glucosamine 1-phosphate + proton + UTP => Diphosphate + UDP-N-acetyl-alpha-D-glucosamine(2-)  (cytosol)
   Genes: 411462.6.peg.1142

9. UDP-N-Acetylglucosamine 4-Epimerase, EC 5.1.3.2, 5.1.3.7
   UDP-N-acetyl-alpha-D-glucosamine(2-) <=> UDP-N-acetyl-D-galactosamine(2-)  (cytosol)
   Genes: (411462.6.peg.1524 and 411462.6.peg.1775) or 411462.6.peg.2374

10. UDP-N-acetylglucosamine 1-carboxyvinyltransferase (EC 2.5.1.7)
   Phosphoenolpyruvate + UDP-N-acetyl-alpha-D-glucosamine(2-) <=> hydrogenphosphate + UDP-N-acetyl-3-O-(1-carboxyvinyl)-D-glucosamine  (cytosol)
   Genes: 411462.6.peg.2484

11. UDPgalactopyranose mutase, EC 5.4.99.9
   UDP-D-galactose(2-) => UDP-D-galacto-1,4-furanose  (cytosol)
   Genes: 411462.6.peg.1941